Gut microbiome atlas model msp_0512: Alanine, aspartate and glutamate metabolism
Organism: [Firmicutes] bacterium CAG:321 (metagenomic species pangenome msp_0512)
9 reactions.
The model file names no subsystems; reactions are grouped by the subsystem or pathway that their identifiers have in BiGG, VMH, KEGG or MetaCyc, so a group may be only a fragment of its pathway.

1. L-Glutamate:NADP+ oxidoreductase (transaminating), EC 1.4.1.13
   NADPH + 2-Oxoglutarate + L-Glutamine + H+ → NADP + 2 L-Glutamate  (cytosol)

2. L-Glutamate 1-carboxy-lyase, EC 4.1.1.15, 4.1.1.19
   L-Glutamate + H+ → CO2 + GABA  (cytosol)

3. 4-Aminobutanoate:2-oxoglutarate aminotransferase, EC 2.6.1.19
   2-Oxoglutarate + GABA ⇌ L-Glutamate + 4-Oxobutanoate  (cytosol)

4. L-Aspartate:2-oxoglutarate aminotransferase, EC 2.6.1.1
   2-Oxoglutarate + L-Aspartate ⇌ L-Glutamate + Oxaloacetate  (cytosol)

5. L-Glutamate:NADP+ oxidoreductase (deaminating), EC 1.4.1.3, 1.4.1.4
   NADPH + NH3 + 2-Oxoglutarate + H+ → H2O + NADP + L-Glutamate  (cytosol)

6. L-Alanine:glyoxylate aminotransferase, EC 2.6.1.44
   L-Alanine + Glyoxalate ⇌ Pyruvate + Glycine  (cytosol)

7. L-Aspartate:ammonia ligase (AMP-forming), EC 6.3.1.1
   ATP + NH3 + L-Aspartate → PPi + AMP + L-Asparagine  (cytosol)

8. L-aspartate:L-glutamine amido-ligase (AMP-forming), EC 6.3.5.4
   H2O + ATP + L-Aspartate + L-Glutamine → PPi + AMP + L-Glutamate + L-Asparagine  (cytosol)

9. L-Glutamine:D-fructose-6-phosphate aminotransferase (hexose, EC 2.6.1.16
   L-Glutamine + D-fructose-6-phosphate → L-Glutamate + D-Glucosamine phosphate  (cytosol)